Methylglyoxal Metabolism in an organism that the file does not name
Subsystem of Halo-GEM_v1 (Halo-GEM), a genome-scale metabolic model of an organism that the file does not name. It holds 5 reactions and 9 genes.

- glycerone phosphate => methylglyoxal + phosphate in the cytosol. Methylglyoxal synthase (EC 4.2.3.3), encoded by TD01GL001410.
- glutathione + methylglyoxal => (R)-S-lactoylglutathione in the cytosol. Lactoylglutathione lyase (EC 4.4.1.5), encoded by TD01GL000551 or TD01GL000224.
- (R)-S-lactoylglutathione + H2O => (R)-lactate + glutathione + H+ in the cytosol. Hydroxyacylglutathione hydrolase (EC 3.1.2.6), encoded by TD01GL002897 or TD01GL001769.
- methylglyoxal + NADPH + H+ => acetol + NADP+ in the cytosol. Aldose reductase (methylglyoxal) (EC 1.1.1.-), encoded by TD01GL000777 or TD01GL000967 or TD01GL000396.
- methylglyoxal + NADH + H+ => acetol + NAD+ in the cytosol. Aldose reductase (methylglyoxal) (nadh), encoded by TD01GL001819.